Path2Models BMID000000142528: Purine metabolism
Organism: Streptococcus suis (strain JS14)
80 reactions and 52 genes.
The model assigns no subsystems; reactions are grouped by the KEGG pathway of their KEGG reaction, so a group may be only a fragment of its pathway. Arrows are two-way because the pipeline did not curate directions.

reaction | equation | compartment | EC | gene rule | PMID
MNXR4545_i: ATP:pyruvate 2-O-phosphotransferase | pyruvate + ATP <=> H(+) + ADP + phosphoenolpyruvate | intracellular | 2.7.1.40 | SSUJS14_0507 or SSUJS14_0922 | -
MNXR59149_i: GTP:pyruvate 2-O-phosphotransferase | H(+) + pyruvate + GTP <=> H(+) + GDP(2-) + phosphoenolpyruvate | intracellular | 2.7.1.40 | SSUJS14_0507 or SSUJS14_0922 | -
MNXR55888_i: 2'-Deoxyguanosine 5'-diphosphate:oxidized-thioredoxin 2'-oxidoreductase | thioredoxin + GDP(2-) <=> thioredoxin disulfide + H2O + dGDP | intracellular | 1.17.4.1 | SSUJS14_1172 or SSUJS14_1174 | -
MNXR55214_i: ATP:dGMP phosphotransferase | dGDP + ADP <=> ATP + dGMP(2-) | intracellular | 2.7.4.12, 2.7.4.8 | SSUJS14_0389 | -
MNXR3881_i: 2'-Deoxyguanosine 5'-monophosphate phosphohydrolase | H2O + dGMP(2-) <=> 2'-deoxyguanosine + phosphate | intracellular | 3.1.3.2, 3.1.3.31, 3.1.3.5, 3.1.3.6, 3.6.1.11 | SSUJS14_1507 | -
MNXR4525_i: Deoxyguanosine:orthophosphate ribosyltransferase | guanine + 2-deoxy-alpha-D-ribose 1-phosphate(2-) <=> 2'-deoxyguanosine + phosphate | intracellular | 2.4.2.1, 2.4.2.4 | SSUJS14_1415 or SSUJS14_1416 | -
MNXR3905_i: dGTP triphosphohydrolase | H2O + dGTP(3-) <=> H(+) + triphosphate(4-) + 2'-deoxyguanosine | intracellular | 3.1.5.1 | SSUJS14_0337 | -
MNXR1527_i: ATP:deoxyguanosine 5'-phosphotransferase | H(+) + dGMP(2-) + ADP <=> ATP + 2'-deoxyguanosine | intracellular | 2.7.1.113, 2.7.1.74 | SSUJS14_1507 | -
MNXR3894_i: 2'-Deoxyguanosine 5'-triphosphate diphosphohydrolase | H2O + dGTP(3-) <=> H(+) + diphosphate(3-) + dGMP(2-) | intracellular | 3.5.4.25, 3.6.1.-, 3.6.1.19, 3.6.1.23, 3.6.1.55, 3.6.1.56 | SSUJS14_1675 | -
MNXR55597_i: 5-phosphoribosylamine:diphosphate phospho-alpha-D-ribosyltransferase (glutamate-amidating) | H2O + L-glutamine zwitterion + 5-phosphoribosyl diphosphate <=> diphosphate(3-) + 5-phosphonato-D-ribosylaminium(1-) + L-glutamate | intracellular | 2.4.2.14 | SSUJS14_0029 | -
MNXR32727_i: Xanthosine-5'-phosphate:L-glutamine amido-ligase (AMP-forming) | H2O + 5'-xanthylate(2-) + ATP + L-glutamine zwitterion <=> 2 H(+) + diphosphate(3-) + GMP(3-) + AMP + L-glutamate | intracellular | 6.3.4.1, 6.3.5.2 | SSUJS14_0943 | -
MNXR55855_i: 5'-Phosphoribosylformylglycinamide:L-glutamine amido-ligase (ADP-forming) | H2O + ATP + L-glutamine zwitterion + N(2)-formyl-N(1)-(5-phospho-D-ribosyl)glycinamide(2-) <=> H(+) + 2-(Formamido)-N1-(5-prime-phosphoribosyl)acetamidine + ADP + L-glutamate + phosphate | intracellular | 6.3.5.3 | SSUJS14_0028 | -
MNXR55853_i: 2-(Formamido)-N1-(5-phosphoribosyl)acetamidine cyclo-ligase (ADP-forming) | H(+) + ATP + 2-(Formamido)-N1-(5-prime-phosphoribosyl)acetamidine <=> H(+) + 5-amino-1-(5-phosphonato-D-ribosyl)imidazol-3-ium + ADP + phosphate | intracellular | 6.3.3.1 | SSUJS14_0030 | -
MNXR590_i: 5-amino-1-(5-phospho-D-ribosyl)imidazole:carbon-dioxide ligase (ADP-forming) | 2 H(+) + 5-carboxylatoamino-1-(5-O-phosphonato-D-ribosyl)imidazole(3-) + ADP + phosphate <=> ATP + 5-amino-1-(5-phosphonato-D-ribosyl)imidazol-3-ium + bicarbonate | intracellular | 6.3.4.18 | SSUJS14_0035 | -
MNXR2787_i: inosine-5'-phosphate:NADP+ oxidoreductase (aminating) | 2 H(+) + GMP(3-) + NADPH <=> IMP(2-) + NH4(+) + NADP(+) | intracellular | 1.6.6.8, 1.7.1.7 | SSUJS14_0898 | -
MNXR54990_i: IMP:L-aspartate ligase (GDP-forming) | H(+) + IMP(2-) + L-aspartate(1-) + GTP <=> 2 H(+) + GDP(2-) + N(6)-(1,2-dicarboxylatoethyl)-AMP(4-) + phosphate | intracellular | 6.3.4.4 | SSUJS14_1924 | -
MNXR514_i: N6-(1,2-dicarboxyethyl)AMP AMP-lyase (fumarate-forming) | AMP + fumarate(2-) <=> N(6)-(1,2-dicarboxylatoethyl)-AMP(4-) | intracellular | 4.3.2.2 | SSUJS14_0038 | -
MNXR55568_i: ATP:GMP phosphotransferase | H(+) + GMP(3-) + ATP <=> GDP(2-) + ADP | intracellular | 2.7.4.8 | SSUJS14_0389 | -
MNXR59154_i: polyribonucleotide:phosphate guanylyltransferase | A 3'-phosphopolynucleotide + phosphate <=> GDP(2-) + A 3'-phosphopolynucleotide | intracellular | 2.7.7.8 | SSUJS14_1886 | -
MNXR59152_i: polyribonucleotide:phosphate adenylyltransferase | A 3'-phosphopolynucleotide + phosphate <=> A 3'-phosphopolynucleotide + ADP | intracellular | 2.7.7.8 | SSUJS14_1886 | -
MNXR59150_i: ATP:polynucleotide adenylyltransferase | ATP + A 3'-phosphopolynucleotide <=> diphosphate(3-) + A 3'-phosphopolynucleotide | intracellular | 2.7.7.19, 2.7.7.48, 2.7.7.6 | SSUJS14_0096 or SSUJS14_0121 or SSUJS14_0122 or SSUJS14_0318 or SSUJS14_0390 | -
MNXR59156_i: GTP:RNA guanylyltransferase (DNA-directed) | A 3'-phosphopolynucleotide + GTP <=> diphosphate(3-) + A 3'-phosphopolynucleotide | intracellular | 2.7.7.48, 2.7.7.6 | SSUJS14_0096 or SSUJS14_0121 or SSUJS14_0122 or SSUJS14_0318 or SSUJS14_0390 | -
MNXR14582_i: Deoxyadenosine 5'-triphosphate:DNA deoxynucleotidyltransferase (DNA-directed) | diphosphate(3-) + DNA <=> dATP + DNA | intracellular | 2.7.7.7 | SSUJS14_0002 or SSUJS14_0505 or SSUJS14_0751 or SSUJS14_1353 or SSUJS14_1509 or SSUJS14_1597 or SSUJS14_1912 | -
MNXR4645_i: 2'-Deoxyadenosine 5'-triphosphate:oxydized-thioredoxin 2'-oxidoreductase | thioredoxin + ATP <=> thioredoxin disulfide + H2O + dATP | intracellular | 1.17.4.2 | SSUJS14_2072 | -
MNXR55765_i: ATP:dADP phosphotransferase | ATP + dADP <=> dATP + ADP | intracellular | 2.7.4.6 | SSUJS14_0922 or SSUJS14_0507 | -
MNXR59224_i: dATP:pyruvate 2-O-phosphotransferase | pyruvate + dATP <=> H(+) + dADP + phosphoenolpyruvate | intracellular | 2.7.1.40 | SSUJS14_0507 or SSUJS14_0922 | -
MNXR55886_i: 2'-Deoxyadenosine 5'-diphosphate:oxidized-thioredoxin 2'-oxidoreductase | thioredoxin + ADP <=> thioredoxin disulfide + H2O + dADP | intracellular | 1.17.4.1 | SSUJS14_1172 or SSUJS14_1174 | -
MNXR55198_i: ATP:dAMP phosphotransferase | dADP + ADP <=> ATP + dAMP | intracellular | 2.7.4.11, 2.7.4.3 | SSUJS14_0092 | -
MNXR3879_i: 2'-Deoxyadenosine 5'-monophosphate phosphohydrolase | H2O + dAMP <=> 2'-deoxyadenosine + phosphate | intracellular | 3.1.3.5 | SSUJS14_1507 | -
MNXR1403_i: Deoxyadenosine aminohydrolase | H(+) + H2O + 2'-deoxyadenosine <=> NH4(+) + 2'-deoxyinosine | intracellular | 3.5.4.17, 3.5.4.4 | SSUJS14_0501 | -
MNXR4527_i: Deoxyinosine:orthophosphate ribosyltransferase | hypoxanthine + 2-deoxy-alpha-D-ribose 1-phosphate(2-) <=> phosphate + 2'-deoxyinosine | intracellular | 2.4.2.1, 2.4.2.4 | SSUJS14_1415 or SSUJS14_1416 | -
MNXR466_i: Adenosine aminohydrolase | H(+) + H2O + adenosine <=> NH4(+) + inosine | intracellular | 3.5.4.4 | SSUJS14_0501 | -
MNXR3873_i: Inosine 5'-monophosphate phosphohydrolase | inosine + phosphate <=> IMP(2-) + H2O | intracellular | 3.1.3.1, 3.1.3.31, 3.1.3.5 | SSUJS14_1507 | -
MNXR3100_i: IMP:NAD+ oxidoreductase | H(+) + NADH(2-) + 5'-xanthylate(2-) <=> IMP(2-) + H2O + NAD(+) | intracellular | 1.1.1.205 | SSUJS14_2128 | -
MNXR55640_i: IMP:diphosphate phospho-D-ribosyltransferase | hypoxanthine + 5-phosphoribosyl diphosphate <=> diphosphate(3-) + IMP(2-) | intracellular | 2.4.2.8 | SSUJS14_0014 | -
MNXR3904_i: Inosine 5'-triphosphate pyrophosphohydrolase | H2O + ITP(3-) <=> H(+) + diphosphate(3-) + IMP(2-) | intracellular | 3.6.1.-, 3.6.1.19, 3.6.1.8 | SSUJS14_1675 | -
MNXR3099_i: IMP 1,2-hydrolase (decyclizing) | IMP(2-) + H2O <=> 5-formamido-1-(5-phospho-D-ribosyl)imidazole-4-carboxamide(2-) | intracellular | 2.1.2.3, 3.5.4.10 | SSUJS14_0032 | -
MNXR588_i: 10-Formyltetrahydrofolate:5'-phosphoribosyl-5-amino-4-imidazolecarboxamide formyltransferase | 10-formyltetrahydrofolate(2-) + 5-amino-1-(5-phospho-D-ribosyl)imidazole-4-carboxamide(2-) <=> 5-formamido-1-(5-phospho-D-ribosyl)imidazole-4-carboxamide(2-) + (6S)-5,6,7,8-tetrahydrofolate | intracellular | 2.1.2.3 | SSUJS14_0032 or SSUJS14_0031 or SSUJS14_0779 | -
MNXR589_i: 5-formaminoimidazole-4-carboxamide-1-beta-D-ribofuranosyl 5'-monophosphate synthetase | ATP + 5-amino-1-(5-phospho-D-ribosyl)imidazole-4-carboxamide(2-) + formate <=> 5-formamido-1-(5-phospho-D-ribosyl)imidazole-4-carboxamide(2-) + ADP + phosphate | intracellular | 6.3.4.- | SSUJS14_0032 | -
MNXR2551_i: 10-Formyltetrahydrofolate:5'-phosphoribosylglycinamide formyltransferase | H(+) + N(2)-formyl-N(1)-(5-phospho-D-ribosyl)glycinamide(2-) + (6S)-5,6,7,8-tetrahydrofolate <=> 10-formyltetrahydrofolate(2-) + N(1)-(5-phospho-D-ribosyl)glycinamide(1-) | intracellular | 2.1.2.2 | SSUJS14_0031 or SSUJS14_0032 or SSUJS14_0779 | -
MNXR4421_i: 5-Phospho-D-ribosylamine:glycine ligase (ADP-forming) | H(+) + N(1)-(5-phospho-D-ribosyl)glycinamide(1-) + ADP + phosphate <=> glycine + ATP + 5-phosphonato-D-ribosylaminium(1-) | intracellular | 6.3.4.13 | SSUJS14_0033 | -
MNXR56494_i: 5'-Inosinate phosphoribohydrolase | hypoxanthine + D-ribose 5-phosphate <=> IMP(2-) + H2O | intracellular | 3.2.2.12 | SSUJS14_0014 | -
MNXR54984_i: AMP:diphosphate phospho-D-ribosyltransferase | adenine + 5-phosphoribosyl diphosphate <=> diphosphate(3-) + AMP | intracellular | 2.4.2.7, 2.4.2.8 | SSUJS14_1269 | -
MNXR2788_i: Xanthosine-5'-phosphate:ammonia ligase (AMP-forming) | 2 H(+) + diphosphate(3-) + GMP(3-) + AMP <=> NH4(+) + 5'-xanthylate(2-) + ATP | intracellular | 6.3.4.1, 6.3.5.2 | SSUJS14_0943 | -
MNXR1064_i: ATP:carbamate phosphotransferase | 2 H(+) + carbamoyl phosphate(2-) + ADP <=> CO(2) + NH4(+) + ATP | intracellular | 2.7.2.2 | SSUJS14_0717 | -
MNXR56050_i: XMP:pyrophosphate phosphoribosyltransferase | 9H-xanthine + 5-phosphoribosyl diphosphate <=> diphosphate(3-) + 5'-xanthylate(2-) | intracellular | 2.4.2.22, 2.4.2.8 | SSUJS14_0014 | -
MNXR55611_i: GMP:diphosphate 5-phospho-alpha-D-ribosyltransferase | guanine + 5-phosphoribosyl diphosphate <=> diphosphate(3-) + GMP(3-) | intracellular | 2.4.2.22, 2.4.2.7, 2.4.2.8 | SSUJS14_0014 or SSUJS14_1269 | -
MNXR3882_i: Guanosine 5'-monophosphate phosphohydrolase | guanosine + phosphate <=> GMP(3-) + H2O | intracellular | 3.1.3.1, 3.1.3.2, 3.1.3.25, 3.1.3.31, 3.1.3.5, 3.1.3.6, 3.6.1.11 | SSUJS14_1507 | -
MNXR3897_i: GTP diphosphohydrolase (diphosphate-forming) | H2O + GTP <=> H(+) + diphosphate(3-) + GMP(3-) | intracellular | 3.5.4.25, 3.6.1.19, 3.6.1.55, 3.6.1.8, 3.6.1.9 | SSUJS14_1675 | -
MNXR14583_i: Deoxyguanosine 5'-triphosphate:DNA deoxynucleotidyltransferase (DNA-directed) | diphosphate(3-) + DNA <=> dGTP(3-) + DNA | intracellular | 2.7.7.7 | SSUJS14_0002 or SSUJS14_0505 or SSUJS14_0751 or SSUJS14_1353 or SSUJS14_1509 or SSUJS14_1597 or SSUJS14_1912 | -
MNXR55762_i: ATP:dGDP phosphotransferase | H(+) + ATP + dGDP <=> dGTP(3-) + ADP | intracellular | 2.7.4.6 | SSUJS14_0922 or SSUJS14_0507 | -
MNXR4647_i: 2'-Deoxyguanosine 5'-triphosphate:oxydized-thioredoxin 2'-oxidoreductase | thioredoxin + GTP <=> thioredoxin disulfide + H2O + dGTP(3-) | intracellular | 1.17.4.2 | SSUJS14_2072 | -
MNXR59293_i: dGTP:pyruvate 2-O-phosphotransferase | pyruvate + dGTP(3-) <=> H(+) + dGDP + phosphoenolpyruvate | intracellular | 2.7.1.40 | SSUJS14_0507 or SSUJS14_0922 | -
MNXR3896_i: XTP pyrophosphohydrolase | H(+) + diphosphate(3-) + 5'-xanthylate(2-) <=> XTP(3-) + H2O | intracellular | 3.6.1.-, 3.6.1.19 | SSUJS14_1675 | -
MNXR55792_i: 2'-Deoxyinosine-5'-triphosphate pyrophosphohydrolase | dITP + H2O <=> H(+) + diphosphate(3-) + dIMP | intracellular | 3.6.1.-, 3.6.1.19 | SSUJS14_1675 | -
MNXR54985_i: 1-(5'-Phosphoribosyl)-5-amino-4-imidazolecarboxamide:pyrophosphate phosphoribosyltransferase | 5-phosphoribosyl diphosphate + 5-amino-4-imidazolecarboxyamide <=> diphosphate(3-) + 5-amino-1-(5-phospho-D-ribosyl)imidazole-4-carboxamide(2-) | intracellular | 2.4.2.7 | SSUJS14_1269 | -
MNXR515_i: 1-(5'-Phosphoribosyl)-5-amino-4-(N-succinocarboxamide)-imidazole AMP-lyase | (2S)-2-[5-amino-1-(5-O-phosphonato-beta-D-ribosyl)imidazole-4-carboxamido]succinate <=> 5-amino-1-(5-phospho-D-ribosyl)imidazole-4-carboxamide(2-) + fumarate(2-) | intracellular | 4.3.2.2 | SSUJS14_0038 | -
MNXR3872_i: Xanthosine 5'-phosphate phosphohydrolase | H2O + 5'-xanthylate(2-) <=> xanthosine + phosphate | intracellular | 3.1.3.5 | SSUJS14_1507 | -
MNXR4528_i: Xanthosine:orthophosphate ribosyltransferase | 9H-xanthine + alpha-D-ribose 1-phosphate(2-) <=> xanthosine + phosphate | intracellular | 2.4.2.-, 2.4.2.1 | SSUJS14_1415 or SSUJS14_1416 | -
MNXR4526_i: inosine:phosphate alpha-D-ribosyltransferase | hypoxanthine + alpha-D-ribose 1-phosphate(2-) <=> inosine + phosphate | intracellular | 2.4.2.1, 2.4.2.15, 2.4.2.44 | SSUJS14_1415 or SSUJS14_1416 | -
MNXR4523_i: Deoxyadenosine:orthophosphate ribosyltransferase | adenine + 2-deoxy-alpha-D-ribose 1-phosphate(2-) <=> 2'-deoxyadenosine + phosphate | intracellular | 2.4.2.1, 2.4.2.4 | SSUJS14_1415 or SSUJS14_1416 | -
MNXR1405_i: ATP:deoxyadenosine 5'-phosphotransferase | H(+) + dAMP + ADP <=> ATP + 2'-deoxyadenosine | intracellular | 2.7.1.74, 2.7.1.76 | SSUJS14_1507 | -
MNXR55757_i: ATP:GDP phosphotransferase | H(+) + GTP + ADP <=> ATP + GDP(2-) | intracellular | 2.7.4.6, 2.7.4.8 | SSUJS14_0922 or SSUJS14_0507 | -
MNXR55861_i: ATP:D-ribose-5-phosphate diphosphotransferase | H(+) + AMP + 5-phosphoribosyl diphosphate <=> ATP + D-ribose 5-phosphate | intracellular | 2.7.6.1 | SSUJS14_0022 or SSUJS14_1043 | -
MNXR55844_i: D-Ribose 1,5-phosphomutase | alpha-D-ribose 1-phosphate(2-) <=> D-ribose 5-phosphate | intracellular | 5.4.2.2, 5.4.2.7 | SSUJS14_1418 or SSUJS14_0775 | -
MNXR54983_i: ADP-ribose ribophosphohydrolase | H2O + ADP-D-ribose <=> 2 H(+) + AMP + D-ribose 5-phosphate | intracellular | 3.6.1.-, 3.6.1.13, 3.6.1.21, 3.6.1.53 | SSUJS14_1550 | -
MNXR4425_i: 1-(5-Phosphoribosyl)-5-amino-4-carboxyimidazole:L-aspartate ligase (ADP-forming) | H(+) + (2S)-2-[5-amino-1-(5-O-phosphonato-beta-D-ribosyl)imidazole-4-carboxamido]succinate + ADP + phosphate <=> ATP + L-aspartate(1-) + 5-amino-1-(5-phosphonato-D-ribosyl)imidazole-4-carboxylate | intracellular | 6.3.2.6 | SSUJS14_0027 | -
MNXR591_i: 5-carboxyamino-1-(5-phospho-D-ribosyl)imidazole carboxymutase | 5-amino-1-(5-phosphonato-D-ribosyl)imidazole-4-carboxylate <=> 5-carboxylatoamino-1-(5-O-phosphonato-D-ribosyl)imidazole(3-) | intracellular | 5.4.99.18 | SSUJS14_0034 | -
MNXR883_i: ATP:ADP phosphatransferase | ATP + ADP <=> ATP + ADP | intracellular | 2.4.2.12, 2.7.4.6, 3.6.4.10 | SSUJS14_0922 or SSUJS14_0507 | -
MNXR479_i: ATP:AMP phosphotransferase | AMP + ATP <=> 2 ADP | intracellular | 2.7.4.3 | SSUJS14_0092 | -
MNXR55766_i: ATP:IDP phosphotransferase | H(+) + ATP + IDP <=> ITP(3-) + ADP | intracellular | 2.7.4.6 | SSUJS14_0922 | -
MNXR55610_i: ATP:GTP 3'-diphosphotransferase | H(+) + AMP + guanosine 3'-diphosphate 5'-triphosphate <=> ATP + GTP | intracellular | 2.7.6.5 | SSUJS14_1041 or SSUJS14_2050 | -
MNXR37_i: 2',3'-Cyclic GMP 3'-nucleotidohydrolase | H2O + 2',3'-cyclic GMP <=> H(+) + 3'-GMP | intracellular | 3.1.4.16 | SSUJS14_2051 | -
MNXR36_i: 2',3'-Cyclic AMP 3'-nucleotidohydrolase | H2O + 2',3'-cyclic AMP <=> H(+) + 3'-AMP | intracellular | 3.1.4.16 | SSUJS14_2051 | -
MNXR55758_i: ATP:dIDP phosphotransferase | dIDP + ATP <=> dITP + ADP | intracellular | 2.7.4.6 | SSUJS14_0922 | -
MNXR486_i: ATP:adenosine 5'-phosphotransferase | H(+) + AMP + ADP <=> adenosine + ATP | intracellular | 2.7.1.20, 2.7.1.74 | SSUJS14_1507 | -
MNXR3880_i: Adenosine 5'-monophosphate phosphohydrolase | adenosine + phosphate <=> AMP + H2O | intracellular | 3.1.3.1, 3.1.3.2, 3.1.3.31, 3.1.3.5, 3.1.3.6, 3.6.1.11, 3.6.1.5, 3.6.1.9 | SSUJS14_1507 | -
MNXR4522_i: Adenosine:phosphate alpha-D-ribosyltransferase | adenosine + phosphate <=> adenine + alpha-D-ribose 1-phosphate(2-) | intracellular | 2.4.2.1, 2.4.2.28 | SSUJS14_1415 or SSUJS14_1416 | -
MNXR56080_i: Adenosine ribohydrolase | H2O + adenosine <=> adenine + beta-D-ribose | intracellular | 3.2.2.1, 3.2.2.7, 3.2.2.8 | SSUJS14_1415 or SSUJS14_1416 | -
MNXR4524_i: guanosine:phosphate alpha-D-ribosyltransferase | guanine + alpha-D-ribose 1-phosphate(2-) <=> guanosine + phosphate | intracellular | 2.4.2.1, 2.4.2.15 | SSUJS14_1415 or SSUJS14_1416 | -

Genes: SSUJS14_0507, SSUJS14_0922, SSUJS14_0022, SSUJS14_1043, SSUJS14_1418, SSUJS14_0775, SSUJS14_1172, SSUJS14_1174, SSUJS14_0029, SSUJS14_0033, SSUJS14_0031, SSUJS14_0032, SSUJS14_0779, SSUJS14_0030, SSUJS14_0038, SSUJS14_0027, SSUJS14_1886, SSUJS14_0096, SSUJS14_0121, SSUJS14_0122, SSUJS14_0318, SSUJS14_0390, SSUJS14_2072, SSUJS14_0002, SSUJS14_0505, SSUJS14_0751, SSUJS14_1353, SSUJS14_1509, SSUJS14_1597, SSUJS14_1912, SSUJS14_0092, SSUJS14_1924, SSUJS14_1507, SSUJS14_1269, SSUJS14_0501, SSUJS14_1415, SSUJS14_1416, SSUJS14_0898, SSUJS14_2128, SSUJS14_0943, SSUJS14_0014, SSUJS14_0389, SSUJS14_1041, SSUJS14_2050, SSUJS14_0028, SSUJS14_1675, SSUJS14_2051, SSUJS14_0337, SSUJS14_1550, SSUJS14_0717, SSUJS14_0035, SSUJS14_0034